One subsystem of Generated by homology with MetaCyc database (JunGeng/Microbiota-D3), a genome-scale metabolic model of Streptococcus sp. oral taxon 071 str. 73H25AP: 3 reactions and 3 genes.

1. glycerol-3-phosphate dehydrogenase, EC 1.1.1.94
   glycerone phosphate + NADH-P-OR-NOP + H+ -> sn-glycerol 3-phosphate + NAD(P)+  (system)
   Genes: WP_000745030.1

2. 1-acylglycerol-3-phosphate acyltransferase;lysophosphatidate acyltransferase;acyl-[acp]:1-acyl-sn-glycerol-3-phosphate 2-O-acyltransferase;1-acyl-sn-gylcerol-3-phosphate acyl transferase, EC 2.3.1.51
   Acyl-[acyl-carrier protein] + ACYL-SN-GLYCEROL-3P -> Acyl carrier protein + 1-acyl-2-hexadecenoyl-sn-glycero-3-phosphate  (system)
   Genes: WP_000500171.1

3. phosphatidate cytidylyltransferase;CTP:phosphatidate cytidyltransferase;CDP-diacylglycerol synthase, EC 2.7.7.41
   CTP + 1-acyl-2-hexadecenoyl-sn-glycero-3-phosphate + H+ -> CDP-DAG + diphosphate  (system)
   Genes: WP_000159109.1

Genes: WP_000745030.1, WP_000159109.1, WP_000500171.1

Subsystem: CDP-diacylglycerol biosynthesis II